Limonene and pinene degradation in Prochlorococcus marinus (strain MIT 9211)
Subsystem of Path2Models BMID000000140380, a genome-scale metabolic model of Prochlorococcus marinus (strain MIT 9211). It holds 1 reaction and 1 gene.
The model assigns no subsystems; reactions are grouped by the KEGG pathway of their KEGG reaction, so a group may be only a fragment of its pathway. Arrows are two-way because the pipeline did not curate directions.

1. Aldehyde:NAD+ oxidoreductase, EC 1.2.1.3
   H2O + perillyl aldehyde + NAD(+) <=> 2 H(+) + NADH(2-) + perillate  (intracellular)
   Genes: P9211_03681
   KEGG R06366